One subsystem of Lreu_draft_3_refined_part01 (Lactobacillus_reuteri_MM41A_GEM), a genome-scale metabolic model of Limosilactobacillus reuteri: 3 reactions and 4 genes.
The model file names no subsystems; reactions are grouped by the subsystem or pathway that their identifiers have in BiGG, VMH, KEGG or MetaCyc, so a group may be only a fragment of its pathway.

1. Cob(II)yrinate a,c diamide <=> Cob(I)yrinate a,c diamide
   2 Cob(II)yrinate a,c diamide + Nicotinamide adenine dinucleotide - reduced → 2 Cob(I)yrinate a,c diamide + H+ + Nicotinamide adenine dinucleotide  (cytosol)
   Genes: MBLCLPDI_01882

2. Cob(I)yrinate a,c diamide <=>  Adenosyl cobyrinate a,c diamide
   ATP + Cob(I)yrinate a,c diamide + H2O → Adenosyl cobyrinate diamide + Phosphate + Diphosphate  (cytosol)
   Genes: MBLCLPDI_01893 or MBLCLPDI_01881

3. Adenosyl cobyrinate a,c diamide  <=> Adenosyl cobyrinate hexaamide
   Adenosyl cobyrinate diamide + 4 ATP + 4 L-Glutamine + 4 H2O → adenosyl-cobyric acid + 4 ADP + 4 L-Glutamate + 4 H+ + 4 Phosphate  (cytosol)
   Genes: MBLCLPDI_01861

Genes: MBLCLPDI_01882, MBLCLPDI_01893, MBLCLPDI_01881, MBLCLPDI_01861

Subsystem: Porphyrin and chlorophyll metabolism